Phosphatidylcholine Biosynthesis PC(16:0/22:6(4Z,7Z,10Z,13Z,16Z,19Z)) (SMP0070089, PW071105)

Organism: Mus musculus
Category: Metabolite Pathway / Metabolic

Description:
Phosphatidylcholines (PC) are a class of phospholipids that incorporate a phosphocholine headgroup into a diacylglycerol backbone. They are the most abundant phospholipid in eukaryotic cell membranes and has both structural and signalling roles. In eukaryotes, there exist two phosphatidylcholine biosynthesis pathways: the Kennedy pathway and the methylation pathway. The Kennedy pathway begins with the direct phosphorylation of free choline into phosphocholine followed by conversion into CDP-choline and subsequently phosphatidylcholine. It is the major synthesis route in animals. The methylation pathway involves the 3 successive methylations of phosphatidylethanolamine to form phosphatidylcholine. The first reaction of the Kennedy pathway involves the cytosol-localized enzyme choline/ethanolamine kinase catalyzing the conversion of choline into phosphocholine. Second, choline-phosphate cytidylyltransferase, localized to the endoplasmic reticulum membrane, catalyzes the conversion of phosphocholine to CDP-choline. Last, choline/ethanolaminephosphotransferase catalyzes phosphatidylcholine biosynthesis from CDP-choline. It requires either magnesium or manganese ions as cofactors. A parallel Kennedy pathway forms phosphatidylethanolamine from ethanolamine - the only difference being a different enzyme, ethanolamine-phosphate cytidylyltransferase, catalyzing the second step. Phosphatidylethanolamine is also synthesized from phosphatidylserine in the mitochondrial membrane by phosphatidylserine decarboxylase. Phosphatidylethanolamine funnels into the methylation pathway in which phosphatidylethanolamine N-methyltransferase (PEMT) then catalyzes three sequential N-methylation steps to convert phosphatidylethanolamine to phosphatidylcholine. PEMT uses S-adenosyl-L-methionine as a methyl donor.

Reactions:
1. Ethanolamine + Adenosine triphosphate => Adenosine diphosphate + Hydrogen Ion + O-Phosphoethanolamine; catalysed by Choline kinase alpha (Chka); EC 2.7.1.82
2. Cytidine triphosphate + O-Phosphoethanolamine => CDP-Ethanolamine + Pyrophosphate; catalysed by Ethanolamine-phosphate cytidylyltransferase (Pcyt2); EC 2.7.7.14
3. CDP-Ethanolamine + DG(16:0/22:6(4Z,7Z,10Z,13Z,16Z,19Z)/0:0) => Cytidine monophosphate + PE(16:0/22:6(4Z,7Z,10Z,13Z,16Z,19Z)); catalysed by Choline/ethanolaminephosphotransferase 1 (Cept1)
4. Transport: PE(16:0/22:6(4Z,7Z,10Z,13Z,16Z,19Z)) [Mitochondrial Inner Membrane] => PE(16:0/22:6(4Z,7Z,10Z,13Z,16Z,19Z)) [Mitochondrial membrane]
5. Transport: PE(16:0/22:6(4Z,7Z,10Z,13Z,16Z,19Z)) [Endoplasmic Reticulum Membrane] => PE(16:0/22:6(4Z,7Z,10Z,13Z,16Z,19Z)) [Mitochondrial membrane]
6. PE(16:0/22:6(4Z,7Z,10Z,13Z,16Z,19Z)) + S-Adenosylmethionine => S-Adenosylhomocysteine + PE-NMe(16:0/22:6(4Z,7Z,10Z,13Z,16Z,19Z)); catalysed by Phosphatidylethanolamine N-methyltransferase (Pemt)
7. PE-NMe(16:0/22:6(4Z,7Z,10Z,13Z,16Z,19Z)) + S-Adenosylmethionine => S-Adenosylhomocysteine + PE-NMe2(16:0/22:6(4Z,7Z,10Z,13Z,16Z,19Z)); catalysed by Phosphatidylethanolamine N-methyltransferase (Pemt); EC 2.1.1.71
8. PE-NMe2(16:0/22:6(4Z,7Z,10Z,13Z,16Z,19Z)) + S-Adenosylmethionine => S-Adenosylhomocysteine + PC(16:0/22:6(4Z,7Z,10Z,13Z,16Z,19Z)); catalysed by Phosphatidylethanolamine N-methyltransferase (Pemt); EC 2.1.1.71
9. Transport: PC(16:0/22:6(4Z,7Z,10Z,13Z,16Z,19Z)) [Endoplasmic Reticulum Membrane] => PC(16:0/22:6(4Z,7Z,10Z,13Z,16Z,19Z)) [Mitochondrial membrane]
10. Choline + Adenosine triphosphate => Adenosine diphosphate + Phosphorylcholine; catalysed by Choline kinase alpha (Chka)
11. Cytidine triphosphate + Phosphorylcholine => CDP-Choline + Pyrophosphate; catalysed by Choline-phosphate cytidylyltransferase A (Pcyt1a); EC 2.7.7.15
12. CDP-Choline + DG(16:0/22:6(4Z,7Z,10Z,13Z,16Z,19Z)/0:0) => Cytidine monophosphate + Hydrogen Ion + PC(16:0/22:6(4Z,7Z,10Z,13Z,16Z,19Z)); catalysed by Choline/ethanolaminephosphotransferase 1 (Cept1)
13. PS(16:0/22:6(4Z,7Z,10Z,13Z,16Z,19Z)) => PE(16:0/22:6(4Z,7Z,10Z,13Z,16Z,19Z)) + Carbon dioxide; catalysed by Phosphatidylserine decarboxylase proenzyme, mitochondrial (Pisd)

Proteins:
Choline-phosphate cytidylyltransferase A (Pcyt1a, P49586); Ethanolamine-phosphate cytidylyltransferase (Pcyt2, Q922E4); Choline kinase alpha (Chka, O54804); Choline/ethanolaminephosphotransferase 1 (Cept1, Q8BGS7); Phosphatidylethanolamine N-methyltransferase (Pemt, Q61907); Phosphatidylserine decarboxylase proenzyme, mitochondrial (Pisd, Q8BSF4)

Metabolites:
Adenosine diphosphate; Adenosine triphosphate; CDP-Choline; CDP-Ethanolamine; Carbon dioxide; Choline; Cytidine monophosphate; Cytidine triphosphate; DG(16:0/22:6(4Z,7Z,10Z,13Z,16Z,19Z)/0:0); Ethanolamine; Hydrogen Ion; O-Phosphoethanolamine; PC(16:0/22:6(4Z,7Z,10Z,13Z,16Z,19Z)); PE(16:0/22:6(4Z,7Z,10Z,13Z,16Z,19Z)); PE-NMe(16:0/22:6(4Z,7Z,10Z,13Z,16Z,19Z)); PE-NMe2(16:0/22:6(4Z,7Z,10Z,13Z,16Z,19Z)); PS(16:0/22:6(4Z,7Z,10Z,13Z,16Z,19Z)); Phosphorylcholine; Pyrophosphate; S-Adenosylhomocysteine; S-Adenosylmethionine

References:
PMID 15489334, PMID 21183079, PMID 19468303, PMID 15161093, PMID 12693553